PlantCoreMetabolism v1.3.0 (ljs1002/Cannell-et-al-Marchantia-carbon-conversion-efficiency): oxidative ethanol degradation III
Organism: an organism or community that the file does not name
5 reactions.

- NAD + H2O + Acetaldehyde -> 2 H+ + NADH + Acetate in the mitochondrion. RXN66-3:NIL (EC 1.2.1.3), no gene assigned.
- CO-A + 0.9 ATP + Acetate + 0.1 aATP -> 0.45 bPPI + 0.55 H+ + AMP + ACETYL-COA + 0.55 PPi in the plastid. ACETATE--COA-LIGASE-RXN:acetate--CoA ligase (EC 6.2.1.1), no gene assigned.
- CO-A + Acetate + 0.65 ATP + 0.35 aATP -> ACETYL-COA + AMP + 0.35 aPPI + 0.65 PPi in the peroxisome. ACETATE--COA-LIGASE-RXN:acetate--CoA ligase (EC 6.2.1.1), no gene assigned.
- HYDROGEN-PEROXIDE + Ethanol -> 2 H2O + Acetaldehyde in the cytoplasm. RXN66-1:NIL (EC 1.11.1.6), no gene assigned.
- NAD + H2O + Acetaldehyde -> 2 H+ + Acetate + NADH in the cytoplasm. RXN66-3:NIL (EC 1.2.1.3), no gene assigned.